Cardiolipin Biosynthesis CL(10:0/15:1(11Z)/18:1(11Z)/27:1(9Z)) (SMP0004178, PW004976)

Organism: Saccharomyces cerevisiae
Category: Metabolite Pathway / Metabolic

Summary
The biosynthesis of cardiolipin (CL) begins in the endoplasmic reticulum. Glycerone phosphate interacts with an NADPH resulting in the release of NADP and glycerol 3-phosphate. Glycerol 3-phosphate reacts with glycerol-3-phosphate O-acyltransferase resulting in the release of 1-acyl-sn-glycerol 3-phosphate (lysophosphatidic acid or LysoPA). The resulting compound reacts with an acyl-CoA via lysophosphatidate acyltransferase, resulting in the release of a phosphatidic acid (PA or 1,2-diacyl-sn-glycerol 3-phosphate). Phosphatidic acid is transported to the mitochondrial outer membrane. Once in, it gets transported into the mitochondrial inner membrane. The phosphatidic acid reacts with cytidine triphosphate through a phosphatidate cytidyltransferase resulting in the release of a CDP-diacylglycerol (CDP-DG). The resulting compound reacts with a glycerol 3-phosphate through a CDP-diacylglycerol-glycerol-3-phosphate 3-phosphatidyltransferase resulting in the release of cytidine monophosphate and phosphatidylglycerophosphate (PGP). PGP reacts with phosphatidylglycerophosphatase GEP4 resulting in the release of phosphatidylglycerol (PG). PG reacts with a CDP-DG through a cardiolipin synthase resulting in the release of CL and cytidine monophosphate. Cardiolipin remodelling begins with the removal of an acyl chain to form 1-monolysocardiolipin (1-MLCL) via the lipase Cld1p. This is followed by the enzyme Taz1p transferring an acyl chain from a phospholipid (e.g. phosphatidylcholine) to reform cardiolipin.

Reactions and transport
1. Hydrogen Ion + Glycerone phosphate + NADPH => NADP + Glycerol 3-phosphate
2. (2E)-Hexadecenoyl-CoA + Glycerol 3-phosphate => Coenzyme A + 1-palmitoylglycerol 3-phosphate; enzyme: Glycerol-3-phosphate O-acyltransferase (GPT2, SCT1)
3. Palmityl-CoA + 1-palmitoylglycerol 3-phosphate => Coenzyme A + PA(10:0/15:1(11Z)); enzyme: oleoyl-CoA: lysophosphatidate acyltransferase (LOA1, ALE1, TGL4, SLC1, TGL5)
4. Transport: PA(10:0/15:1(11Z)) [Mitochondrial Outer Membrane] => PA(10:0/15:1(11Z)) [Inner Membrane]; transporter: Ups1/Mdm35p heterodimer (UPS1, MDM35)
5. Transport: PA(10:0/15:1(11Z)) [Endoplasmic Reticulum] => PA(10:0/15:1(11Z)) [Mitochondrial Outer Membrane]; transporter: ERMES COMPLEX (MMM1, MDM12, MDM10, MDM34)
6. Cytidine triphosphate + Hydrogen Ion + PA(10:0/15:1(11Z)) => Pyrophosphate + CDP-DG(10:0/15:1(11Z)); enzyme: Phosphatidate cytidylyltransferase (CDS1, TAM41); EC 2.7.7.41
7. Glycerol 3-phosphate + CDP-DG(10:0/15:1(11Z)) => Cytidine monophosphate + PGP(16:0/16:0) + Hydrogen Ion; enzyme: CDP-diacylglycerol--glycerol-3-phosphate 3-phosphatidyltransferase (PGS1); EC 2.7.8.5
8. Water + PGP(16:0/16:0) => PG(16:0/16:0) + Phosphate; enzyme: Phosphatidylglycerophosphatase GEP4, mitochondrial (GEP4); EC 3.1.3.27
9. CDP-DG(18:1(11Z)/27:1(9Z)) + PG(16:0/16:0) => Cytidine monophosphate + Hydrogen Ion + CL(10:0/15:1(11Z)/18:1(11Z)/27:1(9Z)); enzyme: Cardiolipin synthase (CMP-forming) (CRD1); EC 2.7.8.41
10. CL(10:0/15:1(11Z)/18:1(11Z)/27:1(9Z)) => CL(10:0/15:1(11Z)/18:1(11Z)/27:1(9Z)) (the change is not specified)
11. CL(10:0/15:1(11Z)/18:1(11Z)/27:1(9Z)) => 1-MLCL(0:0/16:0/16:0/16:0); enzyme: lipase Cldp1 (CENPK1137D_3078)
12. 1-MLCL(0:0/16:0/16:0/16:0) => 2-MLCL(16:0/16:0/16:0/0:0)
13. 2-MLCL(16:0/16:0/16:0/0:0) => 2-MLCL(16:0/16:0/16:0/0:0) (the change is not specified)
14. 2-MLCL(16:0/16:0/16:0/0:0) => CL(10:0/15:1(11Z)/18:1(11Z)/27:1(9Z)); enzyme: transacylase Taz1p (CENPK1137D_1833)

Proteins
Glycerol-3-phosphate O-acyltransferase 2 (GPT2, P36148); Glycerol-3-phosphate O-acyltransferase 1 (SCT1, P32784); acyl-CoA:lyso-phospholipid acyltransferase (ALE1, Q08548); Probable 1-acyl-sn-glycerol-3-phosphate acyltransferase (SLC1, P33333); Lipase 4 (TGL4, P36165); Lysophosphatidic acid:oleoyl-CoA acyltransferase 1 (LOA1, Q06508); Lipase 5 (TGL5, Q12043); CDP-diacylglycerol--glycerol-3-phosphate 3-phosphatidyltransferase (PGS1, P25578); Phosphatidate cytidylyltransferase, mitochondrial (TAM41, P53230); Phosphatidylglycerophosphatase GEP4, mitochondrial (GEP4, P38812); Protein UPS1, mitochondrial (UPS1, Q05776); Mitochondrial distribution and morphology protein 34 (MDM34, P53083); Phosphatidate cytidylyltransferase (CDS1, P38221); Mitochondrial distribution and morphology protein 35 (MDM35, O60200); Maintenance of mitochondrial morphology protein 1 (MMM1, P41800); Mitochondrial distribution and morphology protein 10 (MDM10, P18409); Mitochondrial distribution and morphology protein 12 (MDM12, Q92328); Cardiolipin synthase (CMP-forming) (CRD1, Q07560); lipase Cldp1 (CENPK1137D_3078, N1P9W4); transacylase Taz1p (CENPK1137D_1833, N1NWI7)

Metabolites
(2E)-Hexadecenoyl-CoA; 1-MLCL(0:0/16:0/16:0/16:0); 1-palmitoylglycerol 3-phosphate; 2-MLCL(16:0/16:0/16:0/0:0); CDP-DG(10:0/15:1(11Z)); CDP-DG(18:1(11Z)/27:1(9Z)); CL(10:0/15:1(11Z)/18:1(11Z)/27:1(9Z)); Coenzyme A; Cytidine monophosphate; Cytidine triphosphate; Glycerol 3-phosphate; Glycerone phosphate; Hydrogen Ion; NADP; NADPH; PA(10:0/15:1(11Z)); PG(16:0/16:0); PGP(16:0/16:0); Palmityl-CoA; Phosphate; Pyrophosphate; Water

References
PMID 8196651, PMID 7961476, PMID 15210723, PMID 7476212, PMID 8789261, PMID 9169874, PMID 11544256, PMID 8196765, PMID 24374639, PMID 7608137, PMID 1332308, PMID 8972579, PMID 8203164